Citric Acid Cycle in an organism or community that the file does not name
Subsystem of 1234_or_mb1_mdr_rdr_dp_mb2_lib_bz_fix (JorgeAEP/JorgeEspejel_MasterThesis), a genome-scale metabolic model of an organism or community that the file does not name. It holds 14 reactions and 14 genes.
The model file names no subsystems; reactions are grouped by the subsystem or pathway that their identifiers have in BiGG, VMH, KEGG or MetaCyc, so a group may be only a fragment of its pathway.

- CoA + S Succinyldihydrolipoamide -> Dihydrolipoamide + Succinyl-CoA in the cytosol. Oxoglutarate dehydrogenase (dihydrolipoamide S-succinyltransferase) (EC 2.3.1.61), encoded by ECPGAH_02133. MetaNetX MNXR95656.
- ATP + CoA + Succinate <-> ADP + Phosphate + Succinyl-CoA in the cytosol. Succinyl-CoA synthetase (ADP-forming) (EC 6.2.1.5), encoded by ECPGAH_02131 or (ECPGAH_02130 and ECPGAH_02131). Rhea 17661, 17662; KEGG R00405; MetaNetX MNXR104635.
- 2-Demethylmenaquinol 8 + Fumarate -> 2-Demethylmenaquinone 8 + Succinate in the cytosol. Fumarate reductase (EC 1.3.99.1), no gene assigned. MetaNetX MNXR99639.
- Fumarate + H2O <-> L-Malate in the cytosol. Fumarase (EC 4.2.1.2), encoded by ECPGAH_04112. Rhea 12460, 12461; KEGG R01082; MetaNetX MNXR99705.
- L-Malate + NAD+ <-> H+ + NADH + Oxaloacetate in the cytosol. Malate dehydrogenase (EC 1.1.1.299, 1.1.1.37), encoded by ECPGAH_02129. Rhea 21432, 21433; KEGG R00342; MetaNetX MNXR101439.
- Acetyl-CoA + H2O + Oxaloacetate -> Citrate + CoA + H+ in the cytosol. Citrate synthase (EC 2.3.3.1, 2.3.3.16, 2.3.3.3), encoded by ECPGAH_03944 or ECPGAH_03945 or ECPGAH_04207 or ECPGAH_04486. Rhea 16845, 16846; KEGG R00351; MetaNetX MNXR96920.
- Citrate <-> Isocitrate in the cytosol. Aconitate hydratase (EC 4.2.1.3), encoded by ECPGAH_02078. Rhea 10336, 10337; KEGG R01324; MetaNetX MNXR95384.
- Cis-Aconitate + H2O <-> Isocitrate in the cytosol. Aconitase (half-reaction B, Isocitrate hydro-lyase) (EC 4.2.1.3), encoded by ECPGAH_02078. Rhea 22144, 22145; KEGG R01900; MetaNetX MNXR95387.
- Isocitrate + NADP+ <-> 2-Oxoglutarate + CO2 + NADPH in the cytosol. Isocitrate dehydrogenase (NADP) (EC 1.1.1.42), encoded by ECPGAH_04289. Rhea 19629, 19630; KEGG R00267; MetaNetX MNXR100781.
- 2-Oxoglutarate + CoA + NAD+ -> CO2 + NADH + Succinyl-CoA in the cytosol. 2-Oxogluterate dehydrogenase (EC 1.2.1.52, 1.2.4.2, 1.8.1.4, 2.3.1.61), encoded by ECPGAH_02509 or (ECPGAH_02132 and ECPGAH_02133) or (ECPGAH_02133 and ECPGAH_02509) or (ECPGAH_02132 and ECPGAH_02133 and ECPGAH_02509). Rhea 27786, 27787; KEGG R08549; MetaNetX MNXR95655.
- 2-Oxoglutarate + CoA + 2 Oxidized ferredoxin -> CO2 + 2 Reduced ferredoxin + H+ + Succinyl-CoA in the cytosol. MNXR84838, encoded by ECPGAH_02132.
- 2-Oxoglutarate + H+ -> CO2 + Succinic semialdehyde in the cytosol. 2 oxoglutarate decarboxylase (EC 4.1.1.71), encoded by ECPGAH_02132. Rhea 10524, 10525; KEGG R00272; MetaNetX MNXR102243.
- Citrate <-> Cis-Aconitate + H2O in the cytosol. Aconitase (half-reaction A, Citrate hydro-lyase) (EC 4.2.1.3), encoded by ECPGAH_02078. Rhea 10228, 10229; KEGG R01325; MetaNetX MNXR95386.
- Citrate -> Acetate + Oxaloacetate in the cytosol. Citrate lyase (EC 4.1.3.6), encoded by ECPGAH_01807. Rhea 10760, 10761; KEGG R00362; MetaNetX MNXR96731.

Genes: ECPGAH_02078, ECPGAH_02509, ECPGAH_02132, ECPGAH_02133, ECPGAH_01807, ECPGAH_03944, ECPGAH_03945, ECPGAH_04207, ECPGAH_04486, ECPGAH_04112, ECPGAH_04289, ECPGAH_02129, ECPGAH_02131, ECPGAH_02130